Organism: Alistipes shahii WAL 8301
Category: Metabolite Pathway / Metabolic
Propagated by homology from SMP0001898

## Description
Cobinamide is incorporated from the extracellular space through a transport system into the cytosol. Once inside the cytosol, cobinamide interacts with ATP through a cobinamide adenosyl transferase resulting in the release of a triphosphate and an adenosylcobinamide. The latter compound is then phosphorylated through an ATP-dependent cobinamide kinase resulting in the release of ADP, a hydrogen ion and adenosyl-cobinamide phosphate. This last compound then interacts with GTP and a hydrogen ion through a cobinamide-P guanylyltransferase resulting in the release of a pyrophosphate and an adenosylcobinamide-GDP. A dimethylbenzimidazole interacts with a nicotinate D-ribonucleotide through a nicotinate-nucleotide dimethylbenzumidazole phosphoribosyltransferase resulting in the release of a nicotinate, a hydrogen ion and an alpha-ribazole 5' phosphate. The adenosylcobinamide-GDP and the alpha-ribazole 5' phosphate interact together through a cobalamin 5' phosphate synthase resulting in the release of a hydrogen ion, a GMP and Adenosylcobalamin 5'-phosphate. The latter compound then interacts with a water molecule through an adenosylcbalamin 5' phosphate phosphatase resulting in the release of a phosphate and a coenzyme B12. Likewise a cobalamin molecule can interact with ATP through a cobalamin adenosyltransferase resulting in the release of a triphosphate and a coenzyme B12

Pathway: Adenosylcobalamin Salvage from Cobinamide (SMP0463127)